Cardiolipin Biosynthesis CL(8:0/8:0/16:0/a-25:0) (SMP0288477)

Organism: Homo sapiens
Category: Metabolite Pathway / Metabolic

Summary
Cardiolipin (CL) is an important component of the inner mitochondrial membrane where it constitutes about 20% of the total lipid composition. It is essential for the optimal function of numerous enzymes that are involved in mitochondrial energy metabolism (Wikipedia). Cardiolipin biosynthesis occurs mainly in the mitochondria, but there also exists an alternative synthesis route for CDP-diacylglycerol that takes place in the endoplasmic reticulum. This second route may supplement this pathway. All membrane-localized enzymes are coloured dark green in the image. First, dihydroxyacetone phosphate (or glycerone phosphate) from glycolysis is used by the cytosolic enzyme glycerol-3-phosphate dehydrogenase [NAD(+)] to synthesize sn-glycerol 3-phosphate. Second, the mitochondrial outer membrane enzyme glycerol-3-phosphate acyltransferase esterifies an acyl-group to the sn-1 position of sn-glycerol 3-phosphate to form 1-acyl-sn-glycerol 3-phosphate (lysophosphatidic acid or LPA). Third, the enzyme 1-acyl-sn-glycerol-3-phosphate acyltransferase converts LPA into phosphatidic acid (PA or 1,2-diacyl-sn-glycerol 3-phosphate) by esterifying an acyl-group to the sn-2 position of the glycerol backbone. PA is then transferred to the inner mitochondrial membrane to continue cardiolipin synthesis. Fourth, magnesium-dependent phosphatidate cytidylyltransferase catalyzes the conversion of PA into CDP-diacylglycerol. Fifth, CDP-diacylglycerol--glycerol-3-phosphate 3-phosphatidyltransferase synthesizes phosphatidylglycerophosphate (PGP). Sixth, phosphatidylglycerophosphatase and protein-tyrosine phosphatase dephosphorylates PGP to form phosphatidylglycerol (PG). Last, cardiolipin synthase catalyzes the synthesis of cardiolipin by transferring a phosphatidyl group from a second CDP-diacylglycerol to PG. It requires a divalent metal cation cofactor.

Reactions among these elements
1. Dihydroxyacetone phosphate + NADH => Glycerol 3-phosphate + NAD; catalyst: Glycerol-3-phosphate dehydrogenase [NAD(+)], cytoplasmic (GPD1)
2. Octanoyl-CoA + Glycerol 3-phosphate => Coenzyme A + LysoPA(8:0/0:0); catalyst: Glycerol-3-phosphate acyltransferase (GPAM)
3. LysoPA(8:0/0:0) + Octanoyl-CoA => Coenzyme A + PA(8:0/8:0); catalyst: 1-Acyl-sn-glycerol-3-phosphate acyltransferase epsilon

Proteins
Glycerol-3-phosphate dehydrogenase [NAD(+)], cytoplasmic (GPD1, P21695); 1-Acyl-sn-glycerol-3-phosphate acyltransferase epsilon (AGPAT5, Q9NUQ2); Phosphatidate cytidylyltransferase 2 (CDS2, O95674); CDP-diacylglycerol--glycerol-3-phosphate 3-phosphatidyltransferase, mitochondrial (PGS1, Q32NB8); Phosphatidylglycerophosphatase and protein-tyrosine phosphatase 1 (PTPMT1, Q8WUK0); Cardiolipin synthase (CRLS1, Q9UJA2); Glycerol-3-phosphate acyltransferase

Genes in the diagram
GPAM

Metabolites
Coenzyme A; Cytidine monophosphate; Cytidine triphosphate; Dihydroxyacetone phosphate; Glycerol 3-phosphate; Hydrogen Ion; LysoPA(8:0/0:0); NAD; NADH; Octanoyl-CoA; PA(8:0/8:0); PG(16:0/16:0); Phosphate; Pyrophosphate; Water

References
PMID 16678169, PMID 21173190, PMID 22409430, PMID 18238778, PMID 16460752, PMID 24549054, PMID 7772607, PMID 14702039, PMID 17974005